Bartonella_bacilliformis_KC583_SEED_model (yw595/SEED): Glycerol and Glycerol-3-phosphate Uptake and Utilization
Organism: Bartonella bacilliformis KC583
4 reactions and 2 genes.

reaction | equation | compartment | EC | gene rule | PMID
rxn01073: sn-Glycero-3-phosphoethanolamine glycerophosphohydrolase | H2O + Glycerophosphoethanolamine <-> Glycerol-3-phosphate + Aminoethanol | cytosol | 3.1.4.46 | peg.429 | -
rxn00612: sn-Glycerol-3-phosphate:NADP+ 2-oxidoreductase | NADP + Glycerol-3-phosphate <-> NADPH + H+ + Glycerone-phosphate | cytosol | 1.1.1.94 | peg.943 | -
rxn00611: sn-Glycerol-3-phosphate:NAD+ 2-oxidoreductase | NAD + Glycerol-3-phosphate <-> NADH + H+ + Glycerone-phosphate | cytosol | 1.1.1.8 | peg.943 | -
rxn00758: sn-Glycero-3-phosphocholine glycerophosphohydrolase | H2O + Glycerophosphocholine <-> Glycerol-3-phosphate + Choline | cytosol | 3.1.4.46 | peg.429 | -